One subsystem of bin9_IDBA_re-assembly_contigs.fa_assembly.RAST.mdl (vicru93/Community-scale-metabolic-modelling-in-AD), a genome-scale metabolic model of an organism or community that the file does not name: 7 reactions and 11 genes.
The model file names no subsystems; reactions are grouped by the subsystem or pathway that their identifiers have in BiGG, VMH, KEGG or MetaCyc, so a group may be only a fragment of its pathway.

1. Deamido-NAD+:L-glutamine amido-ligase (AMP-forming), EC 6.3.5.1
   H2O + ATP + L-Glutamine + Deamido-NAD -> NAD + PPi + AMP + L-Glutamate + 2 H+  (cytosol)
   Genes: bin9_IDBA_re-assembly_contigs.fa_assembly.RAST.CDS.181 and bin9_IDBA_re-assembly_contigs.fa_assembly.RAST.CDS.668

2. Nicotinamide-D-ribonucleotide amidohydrolase, EC 3.5.1.42
   H2O + Nicotinamide ribonucleotide <-> NH3 + Nicotinate ribonucleotide  (cytosol)
   Genes: bin9_IDBA_re-assembly_contigs.fa_assembly.RAST.CDS.457

3. N-Ribosylnicotinamide:orthophosphate ribosyltransferase, EC 2.4.2.1
   Phosphate + N-Ribosylnicotinamide <-> H+ + Nicotinamide + Ribose 1-phosphate  (cytosol)
   Genes: bin9_IDBA_re-assembly_contigs.fa_assembly.RAST.CDS.488 and bin9_IDBA_re-assembly_contigs.fa_assembly.RAST.CDS.488_mRNA

4. Nicotinate D-ribonucleoside:orthophosphate ribosyltransferase, EC 2.4.2.1
   Phosphate + Nicotinate D-ribonucleoside <-> H+ + Niacin + Ribose 1-phosphate  (cytosol)
   Genes: bin9_IDBA_re-assembly_contigs.fa_assembly.RAST.CDS.488 and bin9_IDBA_re-assembly_contigs.fa_assembly.RAST.CDS.488_mRNA

5. Nicotinate D-ribonucleotide:diphosphate phosphoribosyltransferase, EC 2.4.2.11
   PRPP + Niacin -> PPi + Nicotinate ribonucleotide  (cytosol)

6. NADPH:NAD+ oxidoreductase (B-specific), EC 1.6.1.2, 1.6.1.3, 1.6.1.1
   NAD + NADPH -> NADH + NADP  (cytosol)
   Genes: bin9_IDBA_re-assembly_contigs.fa_assembly.RAST.CDS.284 and bin9_IDBA_re-assembly_contigs.fa_assembly.RAST.CDS.285 and bin9_IDBA_re-assembly_contigs.fa_assembly.RAST.CDS.286 and bin9_IDBA_re-assembly_contigs.fa_assembly.RAST.CDS.284_mRNA and bin9_IDBA_re-assembly_contigs.fa_assembly.RAST.CDS.286_mRNA and bin9_IDBA_re-assembly_contigs.fa_assembly.RAST.CDS.285_mRNA

7. deamido-NAD+:ammonia ligase (AMP-forming), EC 6.3.1.5, 6.3.5.1
   ATP + NH3 + Deamido-NAD -> NAD + PPi + AMP + 2 H+  (cytosol)
   Genes: bin9_IDBA_re-assembly_contigs.fa_assembly.RAST.CDS.181 and bin9_IDBA_re-assembly_contigs.fa_assembly.RAST.CDS.668

Subsystem: Nicotinate and nicotinamide metabolism